Rhamnolipid Biosynthesis RL(14:1(3-OH,5Z)/12:0(3-OH)) (SMP0122436, PW123746)

Organism: Pseudomonas aeruginosa
Category: Metabolite Pathway / Metabolic

Summary:
Rhamnolipids (RL) consist of a fatty acyl moiety composed of a 3-(3-hydroxyalkanoyloxy)alkaloid acid (HAA) and a sugar moiety composed of one or two rhamnose sugars. Rhamnolipids function as surfactants and virulence factors and are involved in biofilm formation and cell motility. The rhamnose sugar component is produced via the dTDP-L-rhamnose biosynthetic pathway which forms dTDP-L-rhamnose from glucose 6-phosphate (G6P) in five steps. First, glucose 6-phosphate is converted into glucose 1-phosphate (G1P) via the enzyme phosphoglucomutase (AlgC). Second, glucose 1-phosphate is converted into dTDP-D-glucose via the enzyme glucose-1-phosphate thymidylyltransferase (RmlA). Third, dTDP-D-glucose is converted into dTDP-4-dehydro-6-deoxy-D-glucose via the enzyme dTDP-glucose 4,6-dehydratase (RmlB). Fourth, dTDP-4-dehydro-6-deoxy-D-glucose is converted into dTDP-4-dehydro-L-rhamnose via the enzyme dTDP-4-dehydrorhamnose 3,5-epimerase (RmlC). Fifth, dTDP-4-dehydro-L-rhamnose is converted into dTDP-L-rhamnose via the enzyme dTDP-4-dehydrorhamnose reductase (RmlD). The HAA component is synthesized from 3-hydroxyacyl-[acyl-carrier protein] diverted from fatty acid biosynthesis via the enzyme 3-(3-hydroxydecanoyloxy)decanoate synthase (RhIA). The final step in rhamnolipid biosynthesis is the formation of the glycosidic link between the rhamnose sugar component and the HAA component. This is accomplished by two rhamnosyltransferases (RhlB and RhlC) which catalyze sequential glycosyl transfer reactions to first form mono-rhamnolipids (via RhIB) and then di-rhamnolipids (via RhIC). RHlA, RHlB, and RHlC are associated with the inner membrane.

Reactions among these elements:
1. 2 (3R)-3-Hydroxyacyl-[acyl-carrier protein]  + Water => HAA(14:1(3-OH,5Z)/12:0(3-OH)) + Hydrogen Ion + 2 [Acyl-carrier protein]; enzyme: Rhamnosyltransferase subunit A (rhlA)
2. Glucose 6-phosphate <=> Glucose 1-phosphate; enzyme: Phosphomannomutase/phosphoglucomutase (algC)
3. Thymidine 5'-triphosphate + Glucose 1-phosphate => dTDP-D-glucose + Pyrophosphate; enzyme: Glucose-1-phosphate thymidylyltransferase
4. dTDP-D-glucose => dTDP-4-dehydro-6-deoxy-D-glucose + Water; enzyme: dTDP-glucose 4,6-dehydratase
5. dTDP-4-dehydro-6-deoxy-D-glucose <=> dTDP-4-dehydro-β-L-rhamnose; enzyme: dTDP-4-dehydrorhamnose 3,5-epimerase (rmlC)
6. dTDP-4-dehydro-β-L-rhamnose + NADPH + Hydrogen Ion => NADP + dTDP-β-L-rhamnose; enzyme: dTDP-4-Dehydrorhamnose reductase, dTDP-4-dehydrorhamnose reductase

Proteins:
Phosphomannomutase/phosphoglucomutase (algC, P26276); dTDP-4-dehydrorhamnose 3,5-epimerase (rmlC, Q7AYQ8); dTDP-4-dehydrorhamnose 3,5-epimerase (rmlC, Q9HU21); 3-(3-Hydroxydecanoyloxy)decanoate synthase (rhlA, Q51559); Glucose-1-phosphate thymidylyltransferase; dTDP-glucose 4,6-dehydratase; dTDP-4-dehydrorhamnose reductase; Rhamnosyltransferase chain B; Rhamnosyltransferase 2

Genes in the diagram:
rmlA, rmlB, rmlD, rhlB, rhlC

Metabolites:
(3R)-3-Hydroxyacyl-[acyl-carrier protein] ; [ACP]; [Acyl-carrier protein]; diRL(14:1(3-OH,5Z)/12:0(3-OH)); dTDP-4-dehydro-6-deoxy-D-glucose; dTDP-4-dehydro-β-L-rhamnose; dTDP-D-glucose; dTDP-β-L-rhamnose; Fatty acid; Glucose 1-phosphate; Glucose 6-phosphate; HAA(14:1(3-OH,5Z)/12:0(3-OH)); Hydrogen Ion; Magnesium; monoRL(14:1(3-OH,5Z)/12:0(3-OH)); NAD; NADP; NADPH; Pyrophosphate; Thymidine 5'-triphosphate; Water

References:
PMID 16160828, PMID 10521708, PMID 30919102, PMID 1903398, PMID 7515870, PMID 10984043